Histidine metabolism in an organism or community that the file does not name
Subsystem of Model Exported from COBRA Toolbox (emilpaulitz/PCM), a genome-scale metabolic model of an organism or community that the file does not name. It holds 13 reactions and 22 genes.

1. 1-(5-phospho-D-ribosyl)-ATP:diphosphate phospho-alpha-D-ribosyl-transferase (R01071), EC 2.4.2.17
   Diphosphate, Pyrophosphate + 1-(5-Phospho-D-ribosyl)-ATP <=> Adenosine 5-triphosphate + 6 H+, proton + 5-Phosphoribosyl 1-pyrophosphate  (chloroplast)
   Genes: LOC117927139 or lcl_NC_048442.1_prot_XP_034702445.1_240

2. L-histidinol:NAD+ oxidoreductase (R03012), EC 1.1.1.23
   Nicotinamide adenine dinucleotide + L-histidinol <=> Nicotinamide adenine dinucleotide - reduced + H+, proton + L-histidinal  (chloroplast)
   Genes: LOC117907361 or lcl_NC_048434.1_prot_XP_034683227.1_876 or lcl_NC_048434.1_prot_XP_034683228.1_877 or lcl_NC_048434.1_prot_XP_034683229.1_878 or lcl_NC_048434.1_prot_XP_034683230.1_879 or lcl_NC_048434.1_prot_XP_034683231.1_880 or lcl_NC_048448.1_prot_XP_034676760.1_1899 or lcl_NC_048448.1_prot_XP_034676761.1_1898 or lcl_NC_048448.1_prot_XP_034676763.1_1900 or lcl_NC_048448.1_prot_XP_034676764.1_1901 or lcl_NC_048448.1_prot_XP_034676765.1_1902

3. 5-Amino-2-oxopentanoate:2-oxoglutarate aminotransferase (R03243), EC 2.6.1.9
   alpha-Ketoglutarate, 2-Oxoglutarate + H+, proton + L-Histidinol phosphate <=> Glutamate + 3-(Imidazol-4-yl)-2-oxopropyl phosphate  (chloroplast)

4. L-histidinal:NAD+ oxidoreductase (R01163), EC 1.1.1.23
   H2O, water + Nicotinamide adenine dinucleotide + L-histidinal => Nicotinamide adenine dinucleotide - reduced + H+, proton + L-Histidine  (chloroplast)
   Genes: LOC117907361 or lcl_NC_048434.1_prot_XP_034683227.1_876 or lcl_NC_048434.1_prot_XP_034683228.1_877 or lcl_NC_048434.1_prot_XP_034683229.1_878 or lcl_NC_048434.1_prot_XP_034683230.1_879 or lcl_NC_048434.1_prot_XP_034683231.1_880 or lcl_NC_048448.1_prot_XP_034676760.1_1899 or lcl_NC_048448.1_prot_XP_034676761.1_1898 or lcl_NC_048448.1_prot_XP_034676763.1_1900 or lcl_NC_048448.1_prot_XP_034676764.1_1901 or lcl_NC_048448.1_prot_XP_034676765.1_1902

5. S-adenosyl-L-methionine:L-histidine N-methyltransferase (R01159), EC 2.1.1.-
   S-Adenosylmethionine + L-Histidine => Adenosylhomocysteine + H+, proton + N(pi)-Methyl-L-histidine  (chloroplast)
   Genes: lcl_NC_048436.1_prot_XP_034688454.1_690 or lcl_NC_048438.1_prot_XP_034693697.1_185 or lcl_NC_048438.1_prot_XP_034693698.1_186
   Note: Imported from aragem model, gpr from Uniprot

6. L-histidine carboxy-lyase (histamine-forming) (R01167), EC 4.1.1.22
   L-Histidine => CO2, carbon dioxide + Histamine  (chloroplast)
   Genes: Potri.002G069800 or Potri.005G190500
   Note: Evidence and GPR from Uniprot or BRENDA

7. L-histidinol-phosphate phosphohydrolase (R03013), EC 3.1.3.15
   H2O, water + L-Histidinol phosphate => Orthophosphate + 2 H+, proton + L-histidinol  (chloroplast)

8. D-erythro-1-(Imidazol-4-yl)glycerol 3-phosphate hydro-lyase (R03457), EC 4.2.1.19
   D-erythro-1-(Imidazol-4-yl)glycerol 3-phosphate => H2O, water + 3-(Imidazol-4-yl)-2-oxopropyl phosphate  (chloroplast)

9. Phosphoribosyl-ATP pyrophosphohydrolase (R04035), EC 3.6.1.31
   H2O, water + 1-(5-Phospho-D-ribosyl)-ATP => Diphosphate, Pyrophosphate + 3 H+, proton + Phosphoribosyl-AMP  (chloroplast)

10. 1-(5-phospho-D-ribosyl)-AMP 1,6-hydrolase (R04037), EC 3.5.4.19
   H2O, water + Phosphoribosyl-AMP => 5-(5-Phospho-D-ribosylaminoformimino)-1-(5-phosphoribosyl)-imidazole-4-carboxamide  (chloroplast)

11. N-(5'-phospho-D-ribosylformimino)-5-amino-1- (5''-phospho-D-ribosyl)-4-imidazolecarboxamide ketol-isomerase; (R04640), EC 5.3.1.16
   5-(5-Phospho-D-ribosylaminoformimino)-1-(5-phosphoribosyl)-imidazole-4-carboxamide => N-(5'-Phospho-D-1'-ribulosylformimino)-5-amino-1-(5''-phospho-D-ribosyl)-4-imidazolecarboxamide  (chloroplast)
   Genes: LOC117919562 or lcl_NC_048438.1_prot_XP_034692617.1_1544

12. 5-[(5-phospho-1-deoxy-D-ribulos-1-ylamino)methylideneamino]-1-(5-phospho-beta-D-ribosyl)imidazole-4-carboxamide D-erythro-1-(imidazol-4-yl)glycerol 3-phosphate-lyase (L-glutamine-hydrolysing; 5-amino-1-(5-phospho-beta-D-ribosyl)imidazole-4-carboxamide-forming) (R04558), EC 4.3.2.10
   Glutamine + N-(5'-Phospho-D-1'-ribulosylformimino)-5-amino-1-(5''-phospho-D-ribosyl)-4-imidazolecarboxamide => Glutamate + 3 H+, proton + D-erythro-1-(Imidazol-4-yl)glycerol 3-phosphate + 5-amino-1-(5-phospho-D-ribosyl)imidazole-4-carboxamide  (chloroplast)
   Genes: lcl_NC_048449.1_prot_XP_034679373.1_794

13. imidazole acetaldehyde:NAD+ oxidoreductase (R04065), EC 1.2.1.3
   H2O, water + Nicotinamide adenine dinucleotide + Imidazole-4-acetaldehyde => Nicotinamide adenine dinucleotide - reduced + H+, proton + Imidazole-4-acetate  (chloroplast)
   Genes: LOC117915686
   Note: Imported from aragem model, gpr from Uniprot

Genes: LOC117927139, lcl_NC_048442.1_prot_XP_034702445.1_240, LOC117907361, lcl_NC_048434.1_prot_XP_034683227.1_876, lcl_NC_048434.1_prot_XP_034683228.1_877, lcl_NC_048434.1_prot_XP_034683229.1_878, lcl_NC_048434.1_prot_XP_034683230.1_879, lcl_NC_048434.1_prot_XP_034683231.1_880, lcl_NC_048448.1_prot_XP_034676760.1_1899, lcl_NC_048448.1_prot_XP_034676761.1_1898, lcl_NC_048448.1_prot_XP_034676763.1_1900, lcl_NC_048448.1_prot_XP_034676764.1_1901, lcl_NC_048448.1_prot_XP_034676765.1_1902, lcl_NC_048449.1_prot_XP_034679373.1_794, LOC117919562, lcl_NC_048438.1_prot_XP_034692617.1_1544, lcl_NC_048436.1_prot_XP_034688454.1_690, lcl_NC_048438.1_prot_XP_034693697.1_185, lcl_NC_048438.1_prot_XP_034693698.1_186, LOC117915686, Potri.002G069800, Potri.005G190500